# Cardiolipin Biosynthesis CL(a-13:0/i-13:0/i-15:0/i-17:0)[rac] (SMP0472153)

Organism: Mus musculus
Category: Metabolite Pathway / Metabolic

## Description
Cardiolipin (CL) is an important component of the inner mitochondrial membrane where it constitutes about 20% of the total lipid composition. It is essential for the optimal function of numerous enzymes that are involved in mitochondrial energy metabolism (Wikipedia). Cardiolipin biosynthesis occurs mainly in the mitochondria, but there also exists an alternative synthesis route for CDP-diacylglycerol that takes place in the endoplasmic reticulum. This second route may supplement this pathway. All membrane-localized enzymes are coloured dark green in the image. First, dihydroxyacetone phosphate (or glycerone phosphate) from glycolysis is used by the cytosolic enzyme glycerol-3-phosphate dehydrogenase [NAD(+)] to synthesize sn-glycerol 3-phosphate. Second, the mitochondrial outer membrane enzyme glycerol-3-phosphate acyltransferase esterifies an acyl-group to the sn-1 position of sn-glycerol 3-phosphate to form 1-acyl-sn-glycerol 3-phosphate (lysophosphatidic acid or LPA). Third, the enzyme 1-acyl-sn-glycerol-3-phosphate acyltransferase converts LPA into phosphatidic acid (PA or 1,2-diacyl-sn-glycerol 3-phosphate) by esterifying an acyl-group to the sn-2 position of the glycerol backbone. PA is then transferred to the inner mitochondrial membrane to continue cardiolipin synthesis. Fourth, magnesium-dependent phosphatidate cytidylyltransferase catalyzes the conversion of PA into CDP-diacylglycerol. Fifth, CDP-diacylglycerol--glycerol-3-phosphate 3-phosphatidyltransferase synthesizes phosphatidylglycerophosphate (PGP). Sixth, phosphatidylglycerophosphatase and protein-tyrosine phosphatase dephosphorylates PGP to form phosphatidylglycerol (PG). Last, cardiolipin synthase catalyzes the synthesis of cardiolipin by transferring a phosphatidyl group from a second CDP-diacylglycerol to PG. It requires a divalent metal cation cofactor.

## Reactions among these elements
1. Dihydroxyacetone phosphate + NADH => Glycerol 3-phosphate + NAD; catalysed by Glycerol-3-phosphate dehydrogenase [NAD(+)], cytoplasmic (Gpd1)
2. Anteisotridecanoyl-CoA + Glycerol 3-phosphate => Coenzyme A + LysoPA(a-13:0/0:0); catalysed by Glycerol-3-phosphate acyltransferase
3. LysoPA(a-13:0/0:0) + Isotridecanoyl-CoA => PA(a-13:0/i-13:0) + Coenzyme A; catalysed by 1-Acyl-sn-glycerol-3-phosphate acyltransferase epsilon
4. Cytidine triphosphate + PA(a-13:0/i-13:0) => Pyrophosphate + CDP-DG(a-13:0/i-13:0); catalysed by Phosphatidate cytidylyltransferase 2
5. CDP-DG(a-13:0/i-13:0) + Glycerol 3-phosphate => PGP(a-13:0/i-13:0) + Cytidine monophosphate; catalysed by CDP-diacylglycerol--glycerol-3-phosphate 3-phosphatidyltransferase, mitochondrial

## Proteins
Glycerol-3-phosphate dehydrogenase [NAD(+)], cytoplasmic (Gpd1, P13707); Glycerol-3-phosphate dehydrogenase [NAD(+)], cytoplasmic (Gpd1, Q5DTS5); 1-Acyl-sn-glycerol-3-phosphate acyltransferase epsilon (Agpat5, Q9D1E8); 1-acyl-sn-glycerol-3-phosphate acyltransferase epsilon (Agpat5, Q8CGN6); Phosphatidate cytidylyltransferase 2 (Cds2, Q99L43); Phosphatidate cytidylyltransferase 2 (Cds2, Q6NSU1); CDP-diacylglycerol--glycerol-3-phosphate 3-phosphatidyltransferase, mitochondrial (Pgs1, Q8BHF7); CDP-diacylglycerol--glycerol-3-phosphate 3-phosphatidyltransferase, mitochondrial (Pgs1, Q8R4R7); Phosphatidylglycerophosphatase and protein-tyrosine phosphatase 1 (Ptpmt1, Q66GT5); Phosphatidylglycerophosphatase and protein-tyrosine phosphatase 1 (Ptpmt1, Q9D622); Glycerol-3-phosphate acyltransferase; Cardiolipin synthase

## Genes in the diagram
Gpam, Crls1

## Metabolites
Anteisotridecanoyl-CoA; CDP-DG(a-13:0/i-13:0); CDP-DG(i-15:0/i-17:0); Coenzyme A; Cytidine monophosphate; Cytidine triphosphate; Dihydroxyacetone phosphate; Glycerol 3-phosphate; Hydrogen Ion; Isotridecanoyl-CoA; LysoPA(a-13:0/0:0); NAD; NADH; PA(a-13:0/i-13:0); PG(16:0/16:0); PGP(a-13:0/i-13:0); Phosphate; Pyrophosphate; Water

## References
PMID 3027100, PMID 3755721, PMID 3015943, PMID 1721057, PMID 16682971, PMID 16141072